# Metabolic pathways - Klebsiella electrica (part 1 of 10)
KEGG pathway ree01100
Organism: Klebsiella electrica (Prokaryotes > Bacteria > Enterobacteria > Klebsiella)
The steps and any description are KEGG's general ones. This genome's genes are matched to them by orthology.
Class: Pathway map

[Fatty acid biosynthesis, elongation (module M00083, complete in this genome)]
Step 1: Acetyl-[acyl-carrier protein] + Malonyl-[acyl-carrier protein] <=> Acetoacetyl-[acp]. Acetyl-[acyl-carrier protein] + Malonyl-[acyl-carrier protein] <=> Acetoacetyl-[acp] + CO2 + Acyl-carrier protein (R04355, EC 2.3.1.179, 2.3.1.41). Catalysed by 3-oxoacyl-[acyl-carrier-protein] synthase I: fabB (electrica_01427); 3-oxoacyl-[acyl-carrier-protein] synthase II: fabF (electrica_03159).
Step 2: Acetoacetyl-[acp] <=> (3R)-3-Hydroxybutanoyl-[acyl-carrier protein]. (3R)-3-Hydroxybutanoyl-[acyl-carrier protein] + NADP+ <=> Acetoacetyl-[acp] + NADPH + H+ (R04533, EC 1.1.1.100). Catalysed by 3-oxoacyl-[acyl-carrier protein] reductase: fabG_5 (electrica_03161), fabG_7 (electrica_03485), gdh (electrica_03486).
Step 3: (3R)-3-Hydroxybutanoyl-[acyl-carrier protein] <=> But-2-enoyl-[acyl-carrier protein]. (3R)-3-Hydroxybutanoyl-[acyl-carrier protein] <=> But-2-enoyl-[acyl-carrier protein] + H2O (R04428, EC 4.2.1.59). Catalysed by 3-hydroxyacyl-[acyl-carrier protein] dehydratase / trans-2-decenoyl-[acyl-carrier protein] isomerase: fabA (electrica_03338); 3-hydroxyacyl-[acyl-carrier-protein] dehydratase: fabZ (electrica_04153).
Step 4: But-2-enoyl-[acyl-carrier protein] <=> Butyryl-[acp]. Butyryl-[acp] + NAD+ <=> But-2-enoyl-[acyl-carrier protein] + NADH + H+ (R04429, EC 1.3.1.9). Catalysed by enoyl-[acyl-carrier protein] reductase I: fabI (electrica_02926). Alternatively: Butyryl-[acp] + NADP+ <=> But-2-enoyl-[acyl-carrier protein] + NADPH + H+ (R04430, EC 1.3.1.10). Catalysed by enoyl-[acyl-carrier protein] reductase I: fabI.
Step 5: Butyryl-[acp] + Malonyl-[acyl-carrier protein] <=> 3-Oxohexanoyl-[acp]. Butyryl-[acp] + Malonyl-[acyl-carrier protein] <=> 3-Oxohexanoyl-[acp] + CO2 + Acyl-carrier protein (R04952, EC 2.3.1.179, 2.3.1.41). Catalysed by 3-oxoacyl-[acyl-carrier-protein] synthase I: fabB; 3-oxoacyl-[acyl-carrier-protein] synthase II: fabF.
Step 6: 3-Oxohexanoyl-[acp] <=> (3R)-3-Hydroxyhexanoyl-[acyl-carrier protein]. (3R)-3-Hydroxyhexanoyl-[acyl-carrier protein] + NADP+ <=> 3-Oxohexanoyl-[acp] + NADPH + H+ (R04953, EC 1.1.1.100). Catalysed by 3-oxoacyl-[acyl-carrier protein] reductase: fabG_5, fabG_7, gdh.
Step 7: (3R)-3-Hydroxyhexanoyl-[acyl-carrier protein] <=> trans-Hex-2-enoyl-[acp]. (3R)-3-Hydroxyhexanoyl-[acyl-carrier protein] <=> trans-Hex-2-enoyl-[acp] + H2O (R04954, EC 4.2.1.59). Catalysed by 3-hydroxyacyl-[acyl-carrier protein] dehydratase / trans-2-decenoyl-[acyl-carrier protein] isomerase: fabA; 3-hydroxyacyl-[acyl-carrier-protein] dehydratase: fabZ.
Step 8: trans-Hex-2-enoyl-[acp] <=> Hexanoyl-[acp]. Hexanoyl-[acp] + NAD+ <=> trans-Hex-2-enoyl-[acp] + NADH + H+ (R04955, EC 1.3.1.9). Catalysed by enoyl-[acyl-carrier protein] reductase I: fabI. Alternatively: Hexanoyl-[acp] + NADP+ <=> trans-Hex-2-enoyl-[acp] + NADPH + H+ (R04956, EC 1.3.1.10). Catalysed by enoyl-[acyl-carrier protein] reductase I: fabI.
Step 9: Hexanoyl-[acp] + Malonyl-[acyl-carrier protein] <=> 3-Oxooctanoyl-[acp]. Hexanoyl-[acp] + Malonyl-[acyl-carrier protein] <=> 3-Oxooctanoyl-[acp] + CO2 + Acyl-carrier protein (R04957, EC 2.3.1.179, 2.3.1.41). Catalysed by 3-oxoacyl-[acyl-carrier-protein] synthase I: fabB; 3-oxoacyl-[acyl-carrier-protein] synthase II: fabF.
Step 10: 3-Oxooctanoyl-[acp] <=> (3R)-3-Hydroxyoctanoyl-[acyl-carrier protein]. (3R)-3-Hydroxyoctanoyl-[acyl-carrier protein] + NADP+ <=> 3-Oxooctanoyl-[acp] + NADPH + H+ (R04536, EC 1.1.1.100). Catalysed by 3-oxoacyl-[acyl-carrier protein] reductase: fabG_5, fabG_7, gdh.
Step 11: (3R)-3-Hydroxyoctanoyl-[acyl-carrier protein] <=> trans-Oct-2-enoyl-[acp]. (3R)-3-Hydroxyoctanoyl-[acyl-carrier protein] <=> trans-Oct-2-enoyl-[acp] + H2O (R04537, EC 4.2.1.59). Catalysed by 3-hydroxyacyl-[acyl-carrier protein] dehydratase / trans-2-decenoyl-[acyl-carrier protein] isomerase: fabA; 3-hydroxyacyl-[acyl-carrier-protein] dehydratase: fabZ.
Step 12: trans-Oct-2-enoyl-[acp] <=> Octanoyl-[acp]. Octanoyl-[acp] + NAD+ <=> trans-Oct-2-enoyl-[acp] + NADH + H+ (R04958, EC 1.3.1.9). Catalysed by enoyl-[acyl-carrier protein] reductase I: fabI. Alternatively: Octanoyl-[acp] + NADP+ <=> trans-Oct-2-enoyl-[acp] + NADPH + H+ (R04959, EC 1.3.1.10). Catalysed by enoyl-[acyl-carrier protein] reductase I: fabI.
Step 13: Octanoyl-[acp] + Malonyl-[acyl-carrier protein] <=> 3-Oxodecanoyl-[acp]. Octanoyl-[acp] + Malonyl-[acyl-carrier protein] <=> 3-Oxodecanoyl-[acp] + CO2 + Acyl-carrier protein (R04960, EC 2.3.1.179, 2.3.1.41). Catalysed by 3-oxoacyl-[acyl-carrier-protein] synthase I: fabB; 3-oxoacyl-[acyl-carrier-protein] synthase II: fabF.
Step 14: 3-Oxodecanoyl-[acp] <=> (3R)-3-Hydroxydecanoyl-[acyl-carrier protein]. (3R)-3-Hydroxydecanoyl-[acyl-carrier protein] + NADP+ <=> 3-Oxodecanoyl-[acp] + NADPH (R04534, EC 1.1.1.100). Catalysed by 3-oxoacyl-[acyl-carrier protein] reductase: fabG_5, fabG_7, gdh.
Step 15: (3R)-3-Hydroxydecanoyl-[acyl-carrier protein] <=> trans-Dec-2-enoyl-[acp]. (3R)-3-Hydroxydecanoyl-[acyl-carrier protein] <=> trans-Dec-2-enoyl-[acp] + H2O (R04535, EC 4.2.1.59). Catalysed by 3-hydroxyacyl-[acyl-carrier protein] dehydratase / trans-2-decenoyl-[acyl-carrier protein] isomerase: fabA; 3-hydroxyacyl-[acyl-carrier-protein] dehydratase: fabZ.
Step 16: trans-Dec-2-enoyl-[acp] <=> Decanoyl-[acp]. Decanoyl-[acp] + NAD+ <=> trans-Dec-2-enoyl-[acp] + NADH + H+ (R04961, EC 1.3.1.9). Catalysed by enoyl-[acyl-carrier protein] reductase I: fabI. Alternatively: Decanoyl-[acp] + NADP+ <=> trans-Dec-2-enoyl-[acp] + NADPH + H+ (R04962, EC 1.3.1.10). Catalysed by enoyl-[acyl-carrier protein] reductase I: fabI.
Step 17: Decanoyl-[acp] + Malonyl-[acyl-carrier protein] <=> 3-Oxododecanoyl-[acp]. Decanoyl-[acp] + Malonyl-[acyl-carrier protein] <=> 3-Oxododecanoyl-[acp] + CO2 + Acyl-carrier protein (R04963, EC 2.3.1.179, 2.3.1.41). Catalysed by 3-oxoacyl-[acyl-carrier-protein] synthase I: fabB; 3-oxoacyl-[acyl-carrier-protein] synthase II: fabF.
Step 18: 3-Oxododecanoyl-[acp] <=> (3R)-3-Hydroxydodecanoyl-[acyl-carrier protein]. (3R)-3-Hydroxydodecanoyl-[acyl-carrier protein] + NADP+ <=> 3-Oxododecanoyl-[acp] + NADPH + H+ (R04964, EC 1.1.1.100). Catalysed by 3-oxoacyl-[acyl-carrier protein] reductase: fabG_5, fabG_7, gdh.
Step 19: (3R)-3-Hydroxydodecanoyl-[acyl-carrier protein] <=> trans-Dodec-2-enoyl-[acp]. (3R)-3-Hydroxydodecanoyl-[acyl-carrier protein] <=> trans-Dodec-2-enoyl-[acp] + H2O (R04965, EC 4.2.1.59). Catalysed by 3-hydroxyacyl-[acyl-carrier protein] dehydratase / trans-2-decenoyl-[acyl-carrier protein] isomerase: fabA; 3-hydroxyacyl-[acyl-carrier-protein] dehydratase: fabZ.
Step 20: trans-Dodec-2-enoyl-[acp] <=> Dodecanoyl-[acyl-carrier protein]. Dodecanoyl-[acyl-carrier protein] + NAD+ <=> trans-Dodec-2-enoyl-[acp] + NADH + H+ (R04724, EC 1.3.1.9). Catalysed by enoyl-[acyl-carrier protein] reductase I: fabI. Alternatively: Dodecanoyl-[acyl-carrier protein] + NADP+ <=> trans-Dodec-2-enoyl-[acp] + NADPH + H+ (R04725, EC 1.3.1.10). Catalysed by enoyl-[acyl-carrier protein] reductase I: fabI.
Step 21: Dodecanoyl-[acyl-carrier protein] + Malonyl-[acyl-carrier protein] <=> 3-Oxotetradecanoyl-[acp]. Dodecanoyl-[acyl-carrier protein] + Malonyl-[acyl-carrier protein] <=> 3-Oxotetradecanoyl-[acp] + CO2 + Acyl-carrier protein (R04726, EC 2.3.1.179, 2.3.1.41). Catalysed by 3-oxoacyl-[acyl-carrier-protein] synthase I: fabB; 3-oxoacyl-[acyl-carrier-protein] synthase II: fabF.
Step 22: 3-Oxotetradecanoyl-[acp] <=> (3R)-3-Hydroxytetradecanoyl-[acyl-carrier protein]. (3R)-3-Hydroxytetradecanoyl-[acyl-carrier protein] + NADP+ <=> 3-Oxotetradecanoyl-[acp] + NADPH + H+ (R04566, EC 1.1.1.100). Catalysed by 3-oxoacyl-[acyl-carrier protein] reductase: fabG_5, fabG_7, gdh.
Step 23: (3R)-3-Hydroxytetradecanoyl-[acyl-carrier protein] <=> trans-Tetradec-2-enoyl-[acp]. (3R)-3-Hydroxytetradecanoyl-[acyl-carrier protein] <=> trans-Tetradec-2-enoyl-[acp] + H2O (R04568, EC 4.2.1.59). Catalysed by 3-hydroxyacyl-[acyl-carrier protein] dehydratase / trans-2-decenoyl-[acyl-carrier protein] isomerase: fabA; 3-hydroxyacyl-[acyl-carrier-protein] dehydratase: fabZ.
Step 24: trans-Tetradec-2-enoyl-[acp] <=> Tetradecanoyl-[acp]. Tetradecanoyl-[acp] + NAD+ <=> trans-Tetradec-2-enoyl-[acp] + NADH + H+ (R04966, EC 1.3.1.9). Catalysed by enoyl-[acyl-carrier protein] reductase I: fabI. Alternatively: Tetradecanoyl-[acp] + NADP+ <=> trans-Tetradec-2-enoyl-[acp] + NADPH + H+ (R04967, EC 1.3.1.10). Catalysed by enoyl-[acyl-carrier protein] reductase I: fabI.
Step 25: Tetradecanoyl-[acp] + Malonyl-[acyl-carrier protein] <=> 3-Oxohexadecanoyl-[acp]. Tetradecanoyl-[acp] + Malonyl-[acyl-carrier protein] <=> 3-Oxohexadecanoyl-[acp] + CO2 + Acyl-carrier protein (R04968, EC 2.3.1.179, 2.3.1.41). Catalysed by 3-oxoacyl-[acyl-carrier-protein] synthase I: fabB; 3-oxoacyl-[acyl-carrier-protein] synthase II: fabF.
Step 26: 3-Oxohexadecanoyl-[acp] <=> (3R)-3-Hydroxypalmitoyl-[acyl-carrier protein]. (3R)-3-Hydroxypalmitoyl-[acyl-carrier protein] + NADP+ <=> 3-Oxohexadecanoyl-[acp] + NADPH + H+ (R04543, EC 1.1.1.100). Catalysed by 3-oxoacyl-[acyl-carrier protein] reductase: fabG_5, fabG_7, gdh.
Step 27: (3R)-3-Hydroxypalmitoyl-[acyl-carrier protein] <=> trans-Hexadec-2-enoyl-[acp]. (3R)-3-Hydroxypalmitoyl-[acyl-carrier protein] <=> trans-Hexadec-2-enoyl-[acp] + H2O (R04544, EC 4.2.1.59). Catalysed by 3-hydroxyacyl-[acyl-carrier protein] dehydratase / trans-2-decenoyl-[acyl-carrier protein] isomerase: fabA; 3-hydroxyacyl-[acyl-carrier-protein] dehydratase: fabZ.
Step 28: trans-Hexadec-2-enoyl-[acp] <=> Hexadecanoyl-[acp]. Hexadecanoyl-[acp] + NAD+ <=> trans-Hexadec-2-enoyl-[acp] + NADH + H+ (R04969, EC 1.3.1.9). Catalysed by enoyl-[acyl-carrier protein] reductase I: fabI. Alternatively: Hexadecanoyl-[acp] + NADP+ <=> trans-Hexadec-2-enoyl-[acp] + NADPH + H+ (R04970, EC 1.3.1.10). Catalysed by enoyl-[acyl-carrier protein] reductase I: fabI.

[beta-Oxidation (module M00087, complete in this genome)]
Step 1: Palmitoyl-CoA <=> trans-Hexadec-2-enoyl-CoA. Palmitoyl-CoA + FAD <=> trans-Hexadec-2-enoyl-CoA + FADH2 (R01279, EC 1.3.99.-). Catalysed by acyl-CoA dehydrogenase: fadE (electrica_04106).
Step 2: trans-Hexadec-2-enoyl-CoA <=> (S)-3-Hydroxyhexadecanoyl-CoA. (S)-3-Hydroxyhexadecanoyl-CoA <=> trans-Hexadec-2-enoyl-CoA + H2O (R04738, EC 4.2.1.17). Catalysed by enoyl-CoA hydratase: paaF (electrica_02714); 3-hydroxyacyl-CoA dehydrogenase / enoyl-CoA hydratase / 3-hydroxybutyryl-CoA epimerase: fadJ (electrica_01417); 3-hydroxyacyl-CoA dehydrogenase / enoyl-CoA hydratase / 3-hydroxybutyryl-CoA epimerase / enoyl-CoA isomerase: fadB (electrica_04849).
Step 3: (S)-3-Hydroxyhexadecanoyl-CoA <=> 3-Oxopalmitoyl-CoA. (S)-3-Hydroxyhexadecanoyl-CoA + NAD+ <=> 3-Oxopalmitoyl-CoA + NADH + H+ (R04737, EC 1.1.1.35). Catalysed by 3-hydroxyacyl-CoA dehydrogenase / enoyl-CoA hydratase / 3-hydroxybutyryl-CoA epimerase: fadJ; 3-hydroxyacyl-CoA dehydrogenase / enoyl-CoA hydratase / 3-hydroxybutyryl-CoA epimerase / enoyl-CoA isomerase: fadB.
Step 4: 3-Oxopalmitoyl-CoA <=> Tetradecanoyl-CoA + Acetyl-CoA. Tetradecanoyl-CoA + Acetyl-CoA <=> CoA + 3-Oxopalmitoyl-CoA (R03991, EC 2.3.1.16). Catalysed by acetyl-CoA acyltransferase: fadI (electrica_01416), fadA (electrica_04850).
Step 5: Tetradecanoyl-CoA <=> trans-Tetradec-2-enoyl-CoA. Tetradecanoyl-CoA + FAD <=> trans-Tetradec-2-enoyl-CoA + FADH2 (R03990, EC 1.3.99.-). Catalysed by acyl-CoA dehydrogenase: fadE.
Step 6: trans-Tetradec-2-enoyl-CoA <=> (S)-3-Hydroxytetradecanoyl-CoA. (S)-3-Hydroxytetradecanoyl-CoA <=> trans-Tetradec-2-enoyl-CoA + H2O (R04740, EC 4.2.1.17). Catalysed by enoyl-CoA hydratase: paaF; 3-hydroxyacyl-CoA dehydrogenase / enoyl-CoA hydratase / 3-hydroxybutyryl-CoA epimerase: fadJ; 3-hydroxyacyl-CoA dehydrogenase / enoyl-CoA hydratase / 3-hydroxybutyryl-CoA epimerase / enoyl-CoA isomerase: fadB.
Step 7: (S)-3-Hydroxytetradecanoyl-CoA <=> 3-Oxotetradecanoyl-CoA. (S)-3-Hydroxytetradecanoyl-CoA + NAD+ <=> 3-Oxotetradecanoyl-CoA + NADH (R04739, EC 1.1.1.35). Catalysed by 3-hydroxyacyl-CoA dehydrogenase / enoyl-CoA hydratase / 3-hydroxybutyryl-CoA epimerase: fadJ; 3-hydroxyacyl-CoA dehydrogenase / enoyl-CoA hydratase / 3-hydroxybutyryl-CoA epimerase / enoyl-CoA isomerase: fadB.
Step 8: 3-Oxotetradecanoyl-CoA <=> Lauroyl-CoA + Acetyl-CoA. Lauroyl-CoA + Acetyl-CoA <=> CoA + 3-Oxotetradecanoyl-CoA (R03858, EC 2.3.1.16). Catalysed by acetyl-CoA acyltransferase: fadI, fadA.
Step 9: Lauroyl-CoA <=> 2-trans-Dodecenoyl-CoA. Lauroyl-CoA + FAD <=> 2-trans-Dodecenoyl-CoA + FADH2 (R03857, EC 1.3.99.-). Catalysed by acyl-CoA dehydrogenase: fadE.
Step 10: 2-trans-Dodecenoyl-CoA <=> (S)-3-Hydroxydodecanoyl-CoA. (S)-3-Hydroxydodecanoyl-CoA <=> 2-trans-Dodecenoyl-CoA + H2O (R04170, EC 4.2.1.17). Catalysed by enoyl-CoA hydratase: paaF; 3-hydroxyacyl-CoA dehydrogenase / enoyl-CoA hydratase / 3-hydroxybutyryl-CoA epimerase: fadJ; 3-hydroxyacyl-CoA dehydrogenase / enoyl-CoA hydratase / 3-hydroxybutyryl-CoA epimerase / enoyl-CoA isomerase: fadB.
Step 11: (S)-3-Hydroxydodecanoyl-CoA <=> 3-Oxododecanoyl-CoA. (S)-3-Hydroxydodecanoyl-CoA + NAD+ <=> 3-Oxododecanoyl-CoA + NADH + H+ (R04741, EC 1.1.1.35). Catalysed by 3-hydroxyacyl-CoA dehydrogenase / enoyl-CoA hydratase / 3-hydroxybutyryl-CoA epimerase: fadJ; 3-hydroxyacyl-CoA dehydrogenase / enoyl-CoA hydratase / 3-hydroxybutyryl-CoA epimerase / enoyl-CoA isomerase: fadB.
Step 12: 3-Oxododecanoyl-CoA <=> Decanoyl-CoA + Acetyl-CoA. Decanoyl-CoA + Acetyl-CoA <=> CoA + 3-Oxododecanoyl-CoA (R04742, EC 2.3.1.16). Catalysed by acetyl-CoA acyltransferase: fadI, fadA.
Step 13: Decanoyl-CoA <=> trans-Dec-2-enoyl-CoA. Decanoyl-CoA + FAD <=> trans-Dec-2-enoyl-CoA + FADH2 (R04754, EC 1.3.99.-). Catalysed by acyl-CoA dehydrogenase: fadE.
Step 14: trans-Dec-2-enoyl-CoA <=> (S)-Hydroxydecanoyl-CoA. (S)-Hydroxydecanoyl-CoA <=> trans-Dec-2-enoyl-CoA + H2O (R04744, EC 4.2.1.17). Catalysed by enoyl-CoA hydratase: paaF; 3-hydroxyacyl-CoA dehydrogenase / enoyl-CoA hydratase / 3-hydroxybutyryl-CoA epimerase: fadJ; 3-hydroxyacyl-CoA dehydrogenase / enoyl-CoA hydratase / 3-hydroxybutyryl-CoA epimerase / enoyl-CoA isomerase: fadB.
Step 15: (S)-Hydroxydecanoyl-CoA <=> 3-Oxodecanoyl-CoA. Reaction R04743. No gene is listed for this step.
Step 16: 3-Oxodecanoyl-CoA <=> Octanoyl-CoA + Acetyl-CoA. Octanoyl-CoA + Acetyl-CoA <=> CoA + 3-Oxodecanoyl-CoA (R03778, EC 2.3.1.16). Catalysed by acetyl-CoA acyltransferase: fadI, fadA.
Step 17: Octanoyl-CoA <=> trans-Oct-2-enoyl-CoA. Octanoyl-CoA + FAD <=> trans-Oct-2-enoyl-CoA + FADH2 (R03777, EC 1.3.99.-). Catalysed by acyl-CoA dehydrogenase: fadE.
Step 18: trans-Oct-2-enoyl-CoA <=> (S)-3-Hydroxyoctanoyl-CoA. (S)-3-Hydroxyoctanoyl-CoA <=> trans-Oct-2-enoyl-CoA + H2O (R04746, EC 4.2.1.17). Catalysed by enoyl-CoA hydratase: paaF; 3-hydroxyacyl-CoA dehydrogenase / enoyl-CoA hydratase / 3-hydroxybutyryl-CoA epimerase: fadJ; 3-hydroxyacyl-CoA dehydrogenase / enoyl-CoA hydratase / 3-hydroxybutyryl-CoA epimerase / enoyl-CoA isomerase: fadB.
Step 19: (S)-3-Hydroxyoctanoyl-CoA <=> 3-Oxooctanoyl-CoA. (S)-3-Hydroxyoctanoyl-CoA + NAD+ <=> 3-Oxooctanoyl-CoA + NADH + H+ (R04745, EC 1.1.1.35). Catalysed by 3-hydroxyacyl-CoA dehydrogenase / enoyl-CoA hydratase / 3-hydroxybutyryl-CoA epimerase: fadJ; 3-hydroxyacyl-CoA dehydrogenase / enoyl-CoA hydratase / 3-hydroxybutyryl-CoA epimerase / enoyl-CoA isomerase: fadB.
Step 20: 3-Oxooctanoyl-CoA <=> Hexanoyl-CoA + Acetyl-CoA. Hexanoyl-CoA + Acetyl-CoA <=> CoA + 3-Oxooctanoyl-CoA (R04747, EC 2.3.1.16). Catalysed by acetyl-CoA acyltransferase: fadI, fadA.
Step 21: Hexanoyl-CoA <=> trans-Hex-2-enoyl-CoA. Hexanoyl-CoA + FAD <=> trans-Hex-2-enoyl-CoA + FADH2 (R04751, EC 1.3.99.-). Catalysed by acyl-CoA dehydrogenase: fadE.
Step 22: trans-Hex-2-enoyl-CoA <=> (S)-Hydroxyhexanoyl-CoA. (S)-Hydroxyhexanoyl-CoA <=> trans-Hex-2-enoyl-CoA + H2O (R04749, EC 4.2.1.17). Catalysed by enoyl-CoA hydratase: paaF; 3-hydroxyacyl-CoA dehydrogenase / enoyl-CoA hydratase / 3-hydroxybutyryl-CoA epimerase: fadJ; 3-hydroxyacyl-CoA dehydrogenase / enoyl-CoA hydratase / 3-hydroxybutyryl-CoA epimerase / enoyl-CoA isomerase: fadB.
Step 23: (S)-Hydroxyhexanoyl-CoA <=> 3-Oxohexanoyl-CoA. (S)-Hydroxyhexanoyl-CoA + NAD+ <=> 3-Oxohexanoyl-CoA + NADH + H+ (R04748, EC 1.1.1.35). Catalysed by 3-hydroxyacyl-CoA dehydrogenase / enoyl-CoA hydratase / 3-hydroxybutyryl-CoA epimerase: fadJ; 3-hydroxyacyl-CoA dehydrogenase / enoyl-CoA hydratase / 3-hydroxybutyryl-CoA epimerase / enoyl-CoA isomerase: fadB.
Step 24: 3-Oxohexanoyl-CoA <=> Butanoyl-CoA + Acetyl-CoA. Acetyl-CoA + Butanoyl-CoA <=> CoA + 3-Oxohexanoyl-CoA (R01177, EC 2.3.1.16, 2.3.1.9). Catalysed by acetyl-CoA C-acetyltransferase: thlA_3 (electrica_00848), thlA_4 (electrica_02177); acetyl-CoA acyltransferase: fadI, fadA.
Step 25: Butanoyl-CoA <=> Crotonoyl-CoA. Butanoyl-CoA + FAD <=> FADH2 + Crotonoyl-CoA (R01175, EC 1.3.99.-). Catalysed by acyl-CoA dehydrogenase: fadE.
Step 26: Crotonoyl-CoA <=> (S)-3-Hydroxybutanoyl-CoA. (S)-3-Hydroxybutanoyl-CoA <=> Crotonoyl-CoA + H2O (R03026, EC 4.2.1.17). Catalysed by enoyl-CoA hydratase: paaF; 3-hydroxyacyl-CoA dehydrogenase / enoyl-CoA hydratase / 3-hydroxybutyryl-CoA epimerase: fadJ; 3-hydroxyacyl-CoA dehydrogenase / enoyl-CoA hydratase / 3-hydroxybutyryl-CoA epimerase / enoyl-CoA isomerase: fadB.
Step 27: (S)-3-Hydroxybutanoyl-CoA <=> Acetoacetyl-CoA. (S)-3-Hydroxybutanoyl-CoA + NAD+ <=> Acetoacetyl-CoA + NADH + H+ (R01975, EC 1.1.1.35). Catalysed by 3-hydroxyacyl-CoA dehydrogenase / enoyl-CoA hydratase / 3-hydroxybutyryl-CoA epimerase: fadJ; 3-hydroxyacyl-CoA dehydrogenase / enoyl-CoA hydratase / 3-hydroxybutyryl-CoA epimerase / enoyl-CoA isomerase: fadB.
Step 28: Acetoacetyl-CoA <=> Acetyl-CoA. 2 Acetyl-CoA <=> CoA + Acetoacetyl-CoA (R00238, EC 2.3.1.16, 2.3.1.9). Catalysed by acetyl-CoA C-acetyltransferase: thlA_3, thlA_4; acetyl-CoA acyltransferase: fadI, fadA.

[Tetrahydrofolate biosynthesis, GTP => THF (module M00126, complete in this genome)]
Step 1: GTP <=> Formamidopyrimidine nucleoside triphosphate. GTP + H2O <=> Formamidopyrimidine nucleoside triphosphate (R00428, EC 3.5.4.16). Catalysed by GTP cyclohydrolase IA: folE (electrica_01557).
Step 2: Formamidopyrimidine nucleoside triphosphate <=> 2,5-Diaminopyrimidine nucleoside triphosphate. Formamidopyrimidine nucleoside triphosphate + H2O <=> 2,5-Diaminopyrimidine nucleoside triphosphate + Formate (R05046, EC 3.5.4.16). Catalysed by GTP cyclohydrolase IA: folE.
Step 3: 2,5-Diaminopyrimidine nucleoside triphosphate <=> 2,5-Diamino-6-(5'-triphosphoryl-3',4'-trihydroxy-2'-oxopentyl)-amino-4-oxopyrimidine (R05048, EC 3.5.4.16). Catalysed by GTP cyclohydrolase IA: folE.
Step 4: 2,5-Diamino-6-(5'-triphosphoryl-3',4'-trihydroxy-2'-oxopentyl)-amino-4-oxopyrimidine <=> 7,8-Dihydroneopterin 3'-triphosphate. 7,8-Dihydroneopterin 3'-triphosphate + H2O <=> 2,5-Diamino-6-(5'-triphosphoryl-3',4'-trihydroxy-2'-oxopentyl)-amino-4-oxopyrimidine (R04639, EC 3.5.4.16). Catalysed by GTP cyclohydrolase IA: folE.
Step 5: 7,8-Dihydroneopterin 3'-triphosphate <=> Dihydroneopterin phosphate. 7,8-Dihydroneopterin 3'-triphosphate + H2O <=> Dihydroneopterin phosphate + Diphosphate (R04638, EC 3.6.1.67). Catalysed by dihydroneopterin triphosphate diphosphatase: nudB (electrica_01858).
Step 6: Dihydroneopterin phosphate <=> 7,8-Dihydroneopterin. Reaction R04621. No gene is listed for this step.
  Alternative to steps 5-6: 7,8-Dihydroneopterin 3'-triphosphate <=> 7,8-Dihydroneopterin. 7,8-Dihydroneopterin 3'-triphosphate + 3 H2O <=> 7,8-Dihydroneopterin + 3 Orthophosphate (R04620, EC 3.1.3.1). Catalysed by alkaline phosphatase: phoA (electrica_04004).
Step 7: 7,8-Dihydroneopterin <=> 6-(Hydroxymethyl)-7,8-dihydropterin. 7,8-Dihydroneopterin <=> Glycolaldehyde + 6-(Hydroxymethyl)-7,8-dihydropterin (R03504, EC 4.1.2.25). Catalysed by 7,8-dihydroneopterin aldolase/epimerase/oxygenase: folB (electrica_00623).
Step 8: 6-(Hydroxymethyl)-7,8-dihydropterin <=> 6-Hydroxymethyl-7,8-dihydropterin diphosphate. ATP + 6-(Hydroxymethyl)-7,8-dihydropterin <=> AMP + 6-Hydroxymethyl-7,8-dihydropterin diphosphate (R03503, EC 2.7.6.3). Catalysed by 2-amino-4-hydroxy-6-hydroxymethyldihydropteridine diphosphokinase: folK (electrica_04191).
Step 9: From the product of step 7: 6-(Hydroxymethyl)-7,8-dihydropterin <=> Dihydropteroate. 6-(Hydroxymethyl)-7,8-dihydropterin + 4-Aminobenzoate <=> Dihydropteroate + H2O (R03066, EC 2.5.1.15). Catalysed by dihydropteroate synthase: folP (electrica_00507).
Step 10: From the product of step 8: 6-Hydroxymethyl-7,8-dihydropterin diphosphate <=> Dihydropteroate. 6-Hydroxymethyl-7,8-dihydropterin diphosphate + 4-Aminobenzoate <=> Diphosphate + Dihydropteroate (R03067, EC 2.5.1.15). Catalysed by dihydropteroate synthase: folP.
Step 11: Dihydropteroate <=> Dihydrofolate. ATP + Dihydropteroate + L-Glutamate <=> ADP + Orthophosphate + Dihydrofolate (R02237, EC 6.3.2.12, 6.3.2.17). Catalysed by dihydrofolate synthase / folylpolyglutamate synthase: folC (electrica_01435).
Step 12: Dihydrofolate <=> Tetrahydrofolate. Tetrahydrofolate + NAD+ <=> Dihydrofolate + NADH + H+ (R00936, EC 1.5.1.3). Catalysed by dihydrofolate reductase: folA (electrica_04290); dihydromonapterin reductase / dihydrofolate reductase: folM (electrica_02313). Alternatively: Tetrahydrofolate + NADP+ <=> Dihydrofolate + NADPH + H+ (R00939, EC 1.5.1.3). Catalysed by dihydrofolate reductase: folA; dihydromonapterin reductase / dihydrofolate reductase: folM.

[Citrate cycle (TCA cycle, Krebs cycle) (module M00009, complete in this genome)]
Step 1: Acetyl-CoA + Oxaloacetate <=> Citrate. Citrate + CoA <=> Acetyl-CoA + H2O + Oxaloacetate (R00351, EC 2.3.3.1). Catalysed by citrate synthase: gltA_1 (electrica_03601), gltA_2 (electrica_03803).
Step 2: Citrate <=> Isocitrate. Citrate <=> cis-Aconitate + H2O (R01325, EC 4.2.1.3). Catalysed by aconitate hydratase 2 / 2-methylisocitrate dehydratase: acnB_2 (electrica_04215); aconitate hydratase A / 2-methylisocitrate dehydratase: acnA (electrica_02938). Then: Isocitrate <=> cis-Aconitate + H2O (R01900, EC 4.2.1.3). Catalysed by aconitate hydratase 2 / 2-methylisocitrate dehydratase: acnB_2; aconitate hydratase A / 2-methylisocitrate dehydratase: acnA. Alternatively: Citrate <=> Isocitrate (R01324, EC 4.2.1.3). Catalysed by aconitate hydratase 2 / 2-methylisocitrate dehydratase: acnB_2; aconitate hydratase A / 2-methylisocitrate dehydratase: acnA.
Step 3: Isocitrate <=> 2-Oxoglutarate. Isocitrate + NADP+ <=> Oxalosuccinate + NADPH + H+ (R01899, EC 1.1.1.42). Catalysed by isocitrate dehydrogenase: icd (electrica_03084). Then: Oxalosuccinate <=> 2-Oxoglutarate + CO2 (R00268, EC 1.1.1.42). Catalysed by isocitrate dehydrogenase: icd. Alternatively: Isocitrate + NADP+ <=> 2-Oxoglutarate + CO2 + NADPH + H+ (R00267, EC 1.1.1.42). Catalysed by isocitrate dehydrogenase: icd.
Step 4: 2-Oxoglutarate + Enzyme N6-(lipoyl)lysine => [Dihydrolipoyllysine-residue succinyltransferase] S-succinyldihydrolipoyllysine. 2-Oxoglutarate + Thiamin diphosphate <=> 3-Carboxy-1-hydroxypropyl-ThPP + CO2 (R00621, EC 1.2.4.2). Catalysed by 2-oxoglutarate dehydrogenase E1 component: sucA (electrica_03596). Then: 3-Carboxy-1-hydroxypropyl-ThPP + Enzyme N6-(lipoyl)lysine <=> [Dihydrolipoyllysine-residue succinyltransferase] S-succinyldihydrolipoyllysine + Thiamin diphosphate (R03316, EC 1.2.4.2). Catalysed by 2-oxoglutarate dehydrogenase E1 component: sucA. Alternatively: 2-Oxoglutarate + Enzyme N6-(lipoyl)lysine <=> [Dihydrolipoyllysine-residue succinyltransferase] S-succinyldihydrolipoyllysine + CO2 (R01700, EC 1.2.4.2). Catalysed by 2-oxoglutarate dehydrogenase E1 component: sucA.
Step 5: [Dihydrolipoyllysine-residue succinyltransferase] S-succinyldihydrolipoyllysine => Succinyl-CoA + Enzyme N6-(dihydrolipoyl)lysine. Succinyl-CoA + Enzyme N6-(dihydrolipoyl)lysine <=> CoA + [Dihydrolipoyllysine-residue succinyltransferase] S-succinyldihydrolipoyllysine (R02570, EC 2.3.1.61). Catalysed by 2-oxoglutarate dehydrogenase E2 component (dihydrolipoamide succinyltransferase): sucB (electrica_03595).
Step 6: Enzyme N6-(dihydrolipoyl)lysine <=> Enzyme N6-(lipoyl)lysine. Enzyme N6-(dihydrolipoyl)lysine + NAD+ <=> Enzyme N6-(lipoyl)lysine + NADH + H+ (R07618, EC 1.8.1.4). Catalysed by dihydrolipoyl dehydrogenase: lpd (electrica_04074), lpdA (electrica_04217).
Step 7: Succinyl-CoA <=> Succinate. ATP + Succinate + CoA <=> ADP + Orthophosphate + Succinyl-CoA (R00405, EC 6.2.1.5). Catalysed by succinyl-CoA synthetase alpha subunit: sucD (electrica_03593); succinyl-CoA synthetase beta subunit: sucC (electrica_03594).
Step 8: Succinate <=> Fumarate. Quinone + Succinate <=> Hydroquinone + Fumarate (R02164, EC 1.3.5.1). Catalysed by succinate dehydrogenase flavoprotein subunit: sdhA (electrica_03598); succinate dehydrogenase iron-sulfur subunit: sdhB (electrica_03597); succinate dehydrogenase cytochrome b subunit: sdhC (electrica_03600); succinate dehydrogenase membrane anchor subunit: sdhD (electrica_03599); succinate dehydrogenase flavoprotein subunit: frdA (electrica_04657); succinate dehydrogenase iron-sulfur subunit: frdB (electrica_04658); succinate dehydrogenase subunit C: frdC (electrica_04659); succinate dehydrogenase subunit D: frdD (electrica_04660).
Step 9: Fumarate <=> (S)-Malate. (S)-Malate <=> Fumarate + H2O (R01082, EC 4.2.1.2). Catalysed by fumarate hydratase D: electrica_02125; fumarate hydratase, class I: fumA (electrica_02307), fumB (electrica_02338); fumarate hydratase, class II: fumC (electrica_02308).
Step 10: (S)-Malate <=> Oxaloacetate. (S)-Malate + NAD+ <=> Oxaloacetate + NADH + H+ (R00342, EC 1.1.1.37). Catalysed by malate dehydrogenase: mdh (electrica_00461). Alternatively: (S)-Malate + Quinone <=> Oxaloacetate + Hydroquinone (R00361, EC 1.1.5.4). Catalysed by malate dehydrogenase (quinone): mqo_1 (electrica_01514), mqo_2 (electrica_02345).

[De novo purine biosynthesis, PRPP + glutamine => IMP (module M00048, complete in this genome)]
Step 1: 5-Phospho-alpha-D-ribose 1-diphosphate + L-Glutamine <=> 5-Phosphoribosylamine. 5-Phosphoribosylamine + Diphosphate + L-Glutamate <=> L-Glutamine + 5-Phospho-alpha-D-ribose 1-diphosphate + H2O (R01072, EC 2.4.2.14). Catalysed by amidophosphoribosyltransferase: purF (electrica_01438).
Step 2: 5-Phosphoribosylamine <=> 5'-Phosphoribosylglycinamide. ATP + 5-Phosphoribosylamine + Glycine <=> ADP + Orthophosphate + 5'-Phosphoribosylglycinamide (R04144, EC 6.3.4.13). Catalysed by phosphoribosylamine---glycine ligase: purD (electrica_04802).
Step 3: 5'-Phosphoribosylglycinamide <=> 5'-Phosphoribosyl-N-formylglycinamide. 10-Formyltetrahydrofolate + 5'-Phosphoribosylglycinamide <=> Tetrahydrofolate + 5'-Phosphoribosyl-N-formylglycinamide (R04325, EC 2.1.2.2). Catalysed by phosphoribosylglycinamide formyltransferase 1: purN (electrica_01313). Alternatively: Formate + ATP + 5'-Phosphoribosylglycinamide <=> ADP + Orthophosphate + 5'-Phosphoribosyl-N-formylglycinamide (R06974, EC 6.3.1.21). Catalysed by phosphoribosylglycinamide formyltransferase 2: purT (electrica_01877).
Step 4: 5'-Phosphoribosyl-N-formylglycinamide <=> 2-(Formamido)-N1-(5'-phosphoribosyl)acetamidine. ATP + 5'-Phosphoribosyl-N-formylglycinamide + L-Glutamine + H2O <=> ADP + Orthophosphate + 2-(Formamido)-N1-(5'-phosphoribosyl)acetamidine + L-Glutamate (R04463, EC 6.3.5.3). Catalysed by phosphoribosylformylglycinamidine synthase: purL (electrica_01207).
Step 5: 2-(Formamido)-N1-(5'-phosphoribosyl)acetamidine <=> Aminoimidazole ribotide. ATP + 2-(Formamido)-N1-(5'-phosphoribosyl)acetamidine <=> ADP + Orthophosphate + Aminoimidazole ribotide (R04208, EC 6.3.3.1). Catalysed by phosphoribosylformylglycinamidine cyclo-ligase: purM (electrica_01314).
Step 6: Aminoimidazole ribotide <=> 5-Carboxyamino-1-(5-phospho-D-ribosyl)imidazole. ATP + Aminoimidazole ribotide + HCO3- <=> ADP + Orthophosphate + 5-Carboxyamino-1-(5-phospho-D-ribosyl)imidazole (R07404, EC 6.3.4.18). Catalysed by 5-(carboxyamino)imidazole ribonucleotide synthase: purK (electrica_03826).
Step 7: 5-Carboxyamino-1-(5-phospho-D-ribosyl)imidazole <=> 1-(5-Phospho-D-ribosyl)-5-amino-4-imidazolecarboxylate (R07405, EC 5.4.99.18). Catalysed by 5-(carboxyamino)imidazole ribonucleotide mutase: purE (electrica_03825).
Step 8: 1-(5-Phospho-D-ribosyl)-5-amino-4-imidazolecarboxylate <=> 1-(5'-Phosphoribosyl)-5-amino-4-(N-succinocarboxamide)-imidazole. ATP + 1-(5-Phospho-D-ribosyl)-5-amino-4-imidazolecarboxylate + L-Aspartate <=> ADP + Orthophosphate + 1-(5'-Phosphoribosyl)-5-amino-4-(N-succinocarboxamide)-imidazole (R04591, EC 6.3.2.6). Catalysed by phosphoribosylaminoimidazole-succinocarboxamide synthase: purC (electrica_01327).
Step 9: 1-(5'-Phosphoribosyl)-5-amino-4-(N-succinocarboxamide)-imidazole <=> 1-(5'-Phosphoribosyl)-5-amino-4-imidazolecarboxamide. 1-(5'-Phosphoribosyl)-5-amino-4-(N-succinocarboxamide)-imidazole <=> Fumarate + 1-(5'-Phosphoribosyl)-5-amino-4-imidazolecarboxamide (R04559, EC 4.3.2.2). Catalysed by adenylosuccinate lyase: purB (electrica_03089).
Step 10: 1-(5'-Phosphoribosyl)-5-amino-4-imidazolecarboxamide <=> 1-(5'-Phosphoribosyl)-5-formamido-4-imidazolecarboxamide. 10-Formyltetrahydrofolate + 1-(5'-Phosphoribosyl)-5-amino-4-imidazolecarboxamide <=> Tetrahydrofolate + 1-(5'-Phosphoribosyl)-5-formamido-4-imidazolecarboxamide (R04560, EC 2.1.2.3). Catalysed by phosphoribosylaminoimidazolecarboxamide formyltransferase / IMP cyclohydrolase: purH (electrica_04801).
Step 11: 1-(5'-Phosphoribosyl)-5-formamido-4-imidazolecarboxamide <=> IMP. IMP + H2O <=> 1-(5'-Phosphoribosyl)-5-formamido-4-imidazolecarboxamide (R01127, EC 3.5.4.10). Catalysed by phosphoribosylaminoimidazolecarboxamide formyltransferase / IMP cyclohydrolase: purH.

[Pentose phosphate pathway (Pentose phosphate cycle) (module M00004, complete in this genome)]
Step 1: beta-D-Glucose 6-phosphate <=> D-Glucono-1,5-lactone 6-phosphate. beta-D-Glucose 6-phosphate + NADP+ <=> D-Glucono-1,5-lactone 6-phosphate + NADPH + H+ (R02736, EC 1.1.1.363, 1.1.1.49). Catalysed by glucose-6-phosphate 1-dehydrogenase: zwf (electrica_01874). Alternatively: beta-D-Glucose 6-phosphate + NAD+ <=> D-Glucono-1,5-lactone 6-phosphate + NADH + H+ (R10907, EC 1.1.1.363). Catalysed by glucose-6-phosphate 1-dehydrogenase: zwf.
